Threonine and Lysine Metabolism in Desulfomicrobium orale DSM 12838
Subsystem of EMBL GEMs Desulfomicrobium orale DSM 12838, a genome-scale metabolic model of Desulfomicrobium orale DSM 12838. It holds 11 reactions and 11 genes.
The model file names no subsystems; reactions are grouped by the subsystem or pathway that their identifiers have in BiGG, VMH, KEGG or MetaCyc, so a group may be only a fragment of its pathway.

1. Aspartate kinase, EC 2.7.2.4
   L-Aspartate + ATP <=> 4-Phospho-L-aspartate + ADP  (cytosol)
   Genes: WP_066605750.1 or WP_083517793.1

2. Aspartate-semialdehyde dehydrogenase, EC 1.2.1.11
   L-Aspartate 4-semialdehyde + NADP+ + Phosphate <=> 4-Phospho-L-aspartate + H+ + NADPH  (cytosol)
   Genes: WP_066607832.1

3. Homoserine dehydrogenase (NADPH), EC 1.1.1.3
   L-Homoserine + NADP+ <=> L-Aspartate 4-semialdehyde + H+ + NADPH  (cytosol)
   Genes: WP_066602591.1

4. Dihydrodipicolinate synthase
   L-Aspartate 4-semialdehyde + Pyruvate => 2,3-Dihydrodipicolinate + H+ + 2 H2O  (cytosol)
   Genes: WP_066606110.1

5. Dihydrodipicolinate reductase (NADPH), EC 1.3.1.26
   2,3-Dihydrodipicolinate + H+ + NADPH => NADP+ + 2,3,4,5-Tetrahydrodipicolinate  (cytosol)
   Genes: WP_066607927.1

6. Tetrahydrodipicolinate succinylase, EC 2.3.1.117
   H2O + Succinyl-CoA + 2,3,4,5-Tetrahydrodipicolinate => CoA + N-Succinyl-2-L-amino-6-oxoheptanedioate  (cytosol)
   Genes: WP_066602913.1

7. Succinyldiaminopimelate transaminase, EC 2.6.1.17
   2-Oxoglutarate + N-Succinyl-LL-2,6-diaminoheptanedioate <=> L-Glutamate + N-Succinyl-2-L-amino-6-oxoheptanedioate  (cytosol)

8. Succinyl-diaminopimelate desuccinylase, EC 3.5.1.18
   H2O + N-Succinyl-LL-2,6-diaminoheptanedioate => LL-2,6-Diaminoheptanedioate + Succinate  (cytosol)
   Genes: WP_066604541.1

9. Diaminopimelate epimerase, EC 5.1.1.7
   LL-2,6-Diaminoheptanedioate <=> Meso-2,6-Diaminoheptanedioate  (cytosol)
   Genes: WP_083517954.1

10. Diaminopimelate decarboxylase, EC 4.1.1.20
   Meso-2,6-Diaminoheptanedioate + H+ => CO2 + L-Lysine  (cytosol)
   Genes: WP_066601639.1

11. Threonine synthase, EC 4.2.3.1
   H2O + O-Phospho-L-homoserine => Phosphate + L-Threonine  (cytosol)
   Genes: WP_066602623.1